Pathway: Protein export - Mesorhizobium sp. 8
KEGG pathway mesr03060
Organism: Mesorhizobium sp. 8 (Prokaryotes > Bacteria > Alphaproteobacteria > Mesorhizobium)
Derived from the reference map by orthology, which does not show that the pathway is active here.
Only part of this genome's gene assignments is listed here.
Class: Genetic Information Processing > Folding, sorting and degradation

The protein export is the active transport of proteins from the cytoplasm to the exterior of the cell, or to the periplasmic compartment in Gram-negative bacteria. The sec dependent pathway is the general protein export system that transports newly synthesized proteins into or across the cell membrane. The translocation channel is formed from a conserved trimeric membrane protein complex, called the Sec61/SecY complex. The twin-arginine translocation (Tat) pathway is another protein transport system that transports folded proteins in bacteria, archaea, and chloroplasts. Many Tat systems comprise three functionally different membrane proteins, TatA, TatB, and TatC, but TatA and TatE seem to have overlapping functions, with TatA having by far the more important role.

Genes:
ffs (FGU64_20425): signal recognition particle 4.5S RNA [K01983]
secB (FGU64_14595): preprotein translocase subunit SecB [K03071]
secE (FGU64_01190): preprotein translocase subunit SecE [K03073]
secG (FGU64_03805): preprotein translocase subunit SecG [K03075]
secY (FGU64_01385): preprotein translocase subunit SecY [K03076]
lepB (FGU64_00145): signal peptidase I [K03100; EC 3.4.21.89]
ftsY (FGU64_14050): fused signal recognition particle receptor [K03110]
tatB (FGU64_01580): sec-independent protein translocase protein TatB [K03117]
tatC (FGU64_01585): sec-independent protein translocase protein TatC [K03118]
yajC (FGU64_01075): preprotein translocase subunit YajC [K03210]
yidC (FGU64_18705): YidC/Oxa1 family membrane protein insertase [K03217]
FGU64_01080: protein translocase subunit SecDF [K12257]
